Pathway: Biosynthesis of cofactors - Acinetobacter baumannii AB307-0294 (part 2 of 2)
KEGG pathway abb01240
Organism: Acinetobacter baumannii AB307-0294 (Prokaryotes > Bacteria > other Gammaproteobacteria > Acinetobacter)
Genes are placed on KEGG's reference pathway by orthology. The organism may not use every step.

Ubiquinone biosynthesis, prokaryotes, chorismate (+ polyprenyl-PP) => ubiquinol (module M00117, partly present):
8) 5-Methoxy-2-methyl-3-(all-trans-polyprenyl)benzene-1,4-diol => 3-Demethylubiquinol. 5-Methoxy-2-methyl-3-(all-trans-polyprenyl)benzene-1,4-diol + Reduced acceptor + Oxygen <=> 3-Demethylubiquinol + Acceptor + H2O (R12067, EC 1.14.99.60). Catalysed by 3-demethoxyubiquinol 3-hydroxylase: coq7 (ABBFA_01313).
9) 3-Demethylubiquinol => Ubiquinol. S-Adenosyl-L-methionine + 3-Demethylubiquinol <=> S-Adenosyl-L-homocysteine + Ubiquinol (R12657, EC 2.1.1.64). Catalysed by 2-polyprenyl-6-hydroxyphenyl methylase / 3-demethylubiquinone-9 3-methyltransferase: ubiG.

Cobalamin biosynthesis, cobyrinate a,c-diamide => cobalamin (module M00122, partly present):
1) Cob(II)yrinate a,c diamide => Adenosyl cobyrinate a,c diamide. 2 ATP + 2 Cob(II)yrinate a,c diamide + [Reduced NADPH---hemoprotein reductase] <=> 2 Triphosphate + 2 Adenosyl cobyrinate a,c diamide + [Oxidized NADPH---hemoprotein reductase] (R12184, EC 2.5.1.17). Catalysed by cob(I)alamin adenosyltransferase: yvqK (ABBFA_00587).
2) Adenosyl cobyrinate a,c diamide => Adenosyl cobyrinate hexaamide. Reaction R05225. No gene is listed for this step.
3) Adenosyl cobyrinate hexaamide => Adenosyl cobinamide. Reaction R07302. No gene is listed for this step.
4) Adenosyl cobinamide => Adenosyl cobinamide phosphate. Adenosyl cobinamide + ATP <=> Adenosyl cobinamide phosphate + ADP (R05221, EC 2.7.1.156). Catalysed by adenosylcobinamide kinase / adenosylcobinamide-phosphate guanylyltransferase: cobP (ABBFA_01814). Alternatively: Adenosyl cobinamide + GTP <=> Adenosyl cobinamide phosphate + GDP (R06558, EC 2.7.1.156). Catalysed by adenosylcobinamide kinase / adenosylcobinamide-phosphate guanylyltransferase: cobP.
5) Adenosyl cobinamide phosphate => Adenosine-GDP-cobinamide. Adenosyl cobinamide phosphate + GTP <=> Adenosine-GDP-cobinamide + Diphosphate (R05222, EC 2.7.7.62). Catalysed by adenosylcobinamide kinase / adenosylcobinamide-phosphate guanylyltransferase: cobP.
6) New starting compound: Dimethylbenzimidazole => N1-(5-Phospho-alpha-D-ribosyl)-5,6-dimethylbenzimidazole. Nicotinate D-ribonucleotide + Dimethylbenzimidazole <=> Nicotinate + N1-(5-Phospho-alpha-D-ribosyl)-5,6-dimethylbenzimidazole + H+ (R04148, EC 2.4.2.21). Catalysed by nicotinate-nucleotide--dimethylbenzimidazole phosphoribosyltransferase: cobT (ABBFA_01813).
7) N1-(5-Phospho-alpha-D-ribosyl)-5,6-dimethylbenzimidazole => alpha-Ribazole. N1-(5-Phospho-alpha-D-ribosyl)-5,6-dimethylbenzimidazole + H2O <=> alpha-Ribazole + Orthophosphate (R04594, EC 3.1.3.73). Catalysed by alpha-ribazole phosphatase: pspB (ABBFA_01812).
8) Adenosine-GDP-cobinamide + alpha-Ribazole => Cobamide coenzyme. Cobamide coenzyme + GMP <=> Adenosine-GDP-cobinamide + alpha-Ribazole (R05223, EC 2.7.8.26). Catalysed by adenosylcobinamide-GDP ribazoletransferase: cobS (ABBFA_01810).

De novo pyrimidine biosynthesis, glutamine (+ PRPP) => UMP (module M00051, partly present):
1) L-Glutamine => Carbamoyl phosphate. 2 ATP + L-Glutamine + HCO3- + H2O <=> 2 ADP + Orthophosphate + L-Glutamate + Carbamoyl phosphate (R00575, EC 6.3.5.5). Catalysed by carbamoyl-phosphate synthase large subunit: carB (ABBFA_00779); carbamoyl-phosphate synthase small subunit: carA (ABBFA_00780).
2) Carbamoyl phosphate => N-Carbamoyl-L-aspartate. Carbamoyl phosphate + L-Aspartate <=> Orthophosphate + N-Carbamoyl-L-aspartate (R01397, EC 2.1.3.2). Catalysed by aspartate carbamoyltransferase catalytic subunit: pyrB (ABBFA_02355).
3) N-Carbamoyl-L-aspartate => (S)-Dihydroorotate. (S)-Dihydroorotate + H2O <=> N-Carbamoyl-L-aspartate (R01993, EC 3.5.2.3). Catalysed by dihydroorotase: pyrC_1 (ABBFA_02354), pyrC_2 (ABBFA_02448).
4) (S)-Dihydroorotate => Orotate. (S)-Dihydroorotate + Quinone <=> Orotate + Hydroquinone (R01868, EC 1.3.5.2). Catalysed by dihydroorotate dehydrogenase: pyrD_2 (ABBFA_01171).
5) Orotate + 5-Phospho-alpha-D-ribose 1-diphosphate => Orotidine 5'-phosphate. Orotidine 5'-phosphate + Diphosphate <=> Orotate + 5-Phospho-alpha-D-ribose 1-diphosphate (R01870, EC 2.4.2.10). Catalysed by orotate phosphoribosyltransferase: pyrE (ABBFA_00138).
6) Orotidine 5'-phosphate => UMP. Orotidine 5'-phosphate <=> UMP + CO2 (R00965, EC 4.1.1.23). Catalysed by orotidine-5'-phosphate decarboxylase: pyrF (ABBFA_01877).

NAD biosynthesis, aspartate => quinolinate => NAD (module M00115, partly present):
1) L-Aspartate => Iminoaspartate. L-Aspartate + Oxygen <=> Iminoaspartate + Hydrogen peroxide (R00481, EC 1.4.3.16). Catalysed by L-aspartate oxidase: nadB (ABBFA_00911). Alternatively: L-Aspartate + NAD+ <=> Iminoaspartate + NADH + H+ (R07410, EC 1.4.1.21). Catalysed by aspartate dehydrogenase: nadX (ABBFA_02632). Alternatively: L-Aspartate + NADP+ <=> Iminoaspartate + NADPH + H+ (R07407, EC 1.4.1.21). Catalysed by aspartate dehydrogenase: nadX.
2) Iminoaspartate => Quinolinate. Quinolinate + 2 H2O + Orthophosphate <=> Iminoaspartate + Glycerone phosphate (R04292, EC 2.5.1.72). Catalysed by quinolinate synthase: nadA (ABBFA_02879).
3) Quinolinate => Nicotinate D-ribonucleotide. Nicotinate D-ribonucleotide + Diphosphate + CO2 <=> Quinolinate + 5-Phospho-alpha-D-ribose 1-diphosphate (R03348, EC 2.4.2.19). Catalysed by nicotinate-nucleotide pyrophosphorylase (carboxylating): nadC (ABBFA_03436).
4) Nicotinate D-ribonucleotide => Deamino-NAD+. Reaction R03005. No gene is listed for this step.
5) Deamino-NAD+ => NAD+. ATP + Deamino-NAD+ + L-Glutamine + H2O <=> AMP + Diphosphate + NAD+ + L-Glutamate (R00257, EC 6.3.5.1). Catalysed by NAD+ synthase (glutamine-hydrolysing): nadE (ABBFA_02732).

Pyridoxal phosphate biosynthesis, erythrose-4P => pyridoxal-P (module M00124, partly present):
1) D-Erythrose 4-phosphate <=> 4-Phospho-D-erythronate. Reaction R01825. No gene is listed for this step.
2) 4-Phospho-D-erythronate <=> 2-Oxo-3-hydroxy-4-phosphobutanoate. 4-Phospho-D-erythronate + NAD+ <=> 2-Oxo-3-hydroxy-4-phosphobutanoate + NADH + H+ (R04210, EC 1.1.1.290). Catalysed by erythronate-4-phosphate dehydrogenase: pdxB (ABBFA_00832).
3) 2-Oxo-3-hydroxy-4-phosphobutanoate <=> O-Phospho-4-hydroxy-L-threonine. O-Phospho-4-hydroxy-L-threonine + 2-Oxoglutarate <=> 2-Oxo-3-hydroxy-4-phosphobutanoate + L-Glutamate (R05085, EC 2.6.1.52). Catalysed by phosphoserine aminotransferase: serC (ABBFA_00854).
4) O-Phospho-4-hydroxy-L-threonine => 2-Amino-3-oxo-4-phosphonooxybutyrate. O-Phospho-4-hydroxy-L-threonine + NAD+ <=> 2-Amino-3-oxo-4-phosphonooxybutyrate + NADH + H+ (R05681, EC 1.1.1.262). Catalysed by 4-hydroxythreonine-4-phosphate dehydrogenase: pdxA1 (ABBFA_00518).
5) 2-Amino-3-oxo-4-phosphonooxybutyrate => 3-Amino-2-oxopropyl phosphate. 2-Amino-3-oxo-4-phosphonooxybutyrate <=> 3-Amino-2-oxopropyl phosphate + CO2 (R07406, EC 1.1.1.262). Catalysed by 4-hydroxythreonine-4-phosphate dehydrogenase: pdxA1.
6) 3-Amino-2-oxopropyl phosphate => Pyridoxine phosphate. 3-Amino-2-oxopropyl phosphate + 1-Deoxy-D-xylulose 5-phosphate <=> Pyridoxine phosphate + Orthophosphate + 2 H2O (R05838, EC 2.6.99.2). Catalysed by pyridoxine 5-phosphate synthase: pdxJ (ABBFA_00921).
7) Pyridoxine phosphate => Pyridoxal phosphate. Pyridoxine phosphate + Oxygen <=> Hydrogen peroxide + Pyridoxal phosphate (R00278, EC 1.4.3.5). Catalysed by pyridoxamine 5'-phosphate oxidase: pdxH (ABBFA_00160).

Thiamine biosynthesis, prokaryotes, AIR (+ DXP/glycine) => TMP/TPP (module M00895, partly present):
1) Sulfur-carrier protein => Adenylyl-[sulfur-carrier protein]. Reaction R07459. No gene is listed for this step.
2) Adenylyl-[sulfur-carrier protein] => Thiocarboxy-[sulfur-carrier protein]. Reaction R07461. No gene is listed for this step.
3) New starting compound: Glycine => Iminoglycine. Glycine + Oxygen <=> Iminoglycine + Hydrogen peroxide (R07463, EC 1.4.3.19). Catalysed by glycine oxidase: thiO (ABBFA_02687).
4) 1-Deoxy-D-xylulose 5-phosphate + Iminoglycine + Thiocarboxy-[sulfur-carrier protein] => 2-[(2R,5Z)-2-Carboxy-4-methylthiazol-5(2H)-ylidene]ethyl phosphate. 1-Deoxy-D-xylulose 5-phosphate + Iminoglycine + Thiocarboxy-[sulfur-carrier protein] <=> 2-[(2R,5Z)-2-Carboxy-4-methylthiazol-5(2H)-ylidene]ethyl phosphate + Sulfur-carrier protein + 2 H2O (R10247, EC 2.8.1.10). Catalysed by thiazole synthase: thiG (ABBFA_01158).
5) 2-[(2R,5Z)-2-Carboxy-4-methylthiazol-5(2H)-ylidene]ethyl phosphate => 2-(2-Carboxy-4-methylthiazol-5-yl)ethyl phosphate. Reaction R09977. No gene is listed for this step.
6) New starting compound: Aminoimidazole ribotide => 4-Amino-2-methyl-5-(phosphooxymethyl)pyrimidine. Aminoimidazole ribotide + S-Adenosyl-L-methionine <=> 4-Amino-2-methyl-5-(phosphooxymethyl)pyrimidine + 5'-Deoxyadenosine + L-Methionine + Formate + CO (R03472, EC 4.1.99.17). Catalysed by phosphomethylpyrimidine synthase: thiC (ABBFA_03254).
7) 4-Amino-2-methyl-5-(phosphooxymethyl)pyrimidine => 4-Amino-5-hydroxymethyl-2-methylpyrimidine diphosphate. ATP + 4-Amino-2-methyl-5-(phosphooxymethyl)pyrimidine <=> ADP + 4-Amino-5-hydroxymethyl-2-methylpyrimidine diphosphate (R04509, EC 2.7.4.7). Catalysed by hydroxymethylpyrimidine/phosphomethylpyrimidine kinase: thiD (ABBFA_02767).
8) 4-Amino-5-hydroxymethyl-2-methylpyrimidine diphosphate + 2-(2-Carboxy-4-methylthiazol-5-yl)ethyl phosphate => Thiamin monophosphate. 4-Amino-5-hydroxymethyl-2-methylpyrimidine diphosphate + 2-(2-Carboxy-4-methylthiazol-5-yl)ethyl phosphate <=> Thiamin monophosphate + Diphosphate + CO2 (R10712, EC 2.5.1.3). Catalysed by thiamine-phosphate pyrophosphorylase: thiE (ABBFA_00978).
9) Thiamin monophosphate => Thiamin diphosphate. ATP + Thiamin monophosphate <=> ADP + Thiamin diphosphate (R00617, EC 2.7.4.16). Catalysed by thiamine-monophosphate kinase: thiL (ABBFA_00088).

Pantothenate biosynthesis, valine/L-aspartate => pantothenate (module M00119, partly present):
1) L-Valine <=> 3-Methyl-2-oxobutanoic acid. L-Valine + 2-Oxoglutarate <=> 3-Methyl-2-oxobutanoic acid + L-Glutamate (R01214, EC 2.6.1.42). Catalysed by branched-chain amino acid aminotransferase: ilvE (ABBFA_00560).
2) 3-Methyl-2-oxobutanoic acid => 2-Dehydropantoate. 5,10-Methylenetetrahydrofolate + 3-Methyl-2-oxobutanoic acid + H2O <=> Tetrahydrofolate + 2-Dehydropantoate (R01226, EC 2.1.2.11). Catalysed by 3-methyl-2-oxobutanoate hydroxymethyltransferase: panB (ABBFA_02950).
3) 2-Dehydropantoate => (R)-Pantoate. Reaction R02472. No gene is listed for this step.
4) New starting compound: L-Aspartate => beta-Alanine. L-Aspartate <=> beta-Alanine + CO2 (R00489, EC 4.1.1.11). Catalysed by aspartate 1-decarboxylase: panD (ABBFA_02762).
5) (R)-Pantoate + beta-Alanine => Pantothenate. ATP + (R)-Pantoate + beta-Alanine <=> AMP + Diphosphate + Pantothenate (R02473, EC 6.3.2.1). Catalysed by pantoate--beta-alanine ligase: panC (ABBFA_02949).

C1-unit interconversion, prokaryotes (module M00140, partly present):
1) Tetrahydrofolate => 5,10-Methylenetetrahydrofolate. 5,10-Methylenetetrahydrofolate + Glycine + H2O <=> Tetrahydrofolate + L-Serine (R00945, EC 2.1.2.1). Catalysed by glycine hydroxymethyltransferase: glyA2 (ABBFA_01120).
2) 5,10-Methylenetetrahydrofolate <=> 5,10-Methenyltetrahydrofolate. 5,10-Methylenetetrahydrofolate + NADP+ <=> 5,10-Methenyltetrahydrofolate + NADPH (R01220, EC 1.5.1.5). Catalysed by methylenetetrahydrofolate dehydrogenase (NADP+) / methenyltetrahydrofolate cyclohydrolase: folD (ABBFA_00793).
3) 5,10-Methenyltetrahydrofolate <=> 10-Formyltetrahydrofolate. 5,10-Methenyltetrahydrofolate + H2O <=> 10-Formyltetrahydrofolate + H+ (R01655, EC 3.5.4.9). Catalysed by methylenetetrahydrofolate dehydrogenase (NADP+) / methenyltetrahydrofolate cyclohydrolase: folD.
4) 10-Formyltetrahydrofolate => Tetrahydrofolate. Reaction R00943. No gene is listed for this step.

Further reactions:
  Demethylmenaquinol => Menaquinol. Demethylmenaquinol + S-Adenosyl-L-methionine <=> Menaquinol + S-Adenosyl-L-homocysteine (R09736, EC 2.1.1.163). Catalysed by demethylmenaquinone methyltransferase / 2-methoxy-6-polyprenyl-1,4-benzoquinol methylase: ubiE.
  Coproporphyrin III => Fe-coproporphyrin III. Fe-coproporphyrin III + 2 H+ <=> Coproporphyrin III + Fe2+ (R11329, EC 4.99.1.9). Catalysed by protoporphyrin/coproporphyrin ferrochelatase: hemH.
  L-Formylkynurenine => L-Kynurenine. L-Formylkynurenine + H2O <=> Formate + L-Kynurenine (R01959, EC 3.5.1.9). Catalysed by arylformamidase: ABBFA_01475.
  3-Hydroxy-L-kynurenine => 3-Hydroxyanthranilate. 3-Hydroxy-L-kynurenine + H2O <=> 3-Hydroxyanthranilate + L-Alanine (R02668, EC 3.7.1.3). Catalysed by kynureninase: kynU (ABBFA_01473).
  D-Glucose 1-phosphate => UDP-glucose. UTP + D-Glucose 1-phosphate <=> Diphosphate + UDP-glucose (R00289, EC 2.7.7.9). Catalysed by UTP--glucose-1-phosphate uridylyltransferase: galU (ABBFA_03417).
  UDP-glucose => UDP-glucuronate. UDP-glucose + H2O + 2 NAD+ <=> UDP-glucuronate + 2 NADH + 2 H+ (R00286, EC 1.1.1.22). Catalysed by UDPglucose 6-dehydrogenase: ugd (ABBFA_03416).
  GTP => (8S)-3',8-Cyclo-7,8-dihydroguanosine 5'-triphosphate. GTP + S-Adenosyl-L-methionine + Reduced acceptor <=> (8S)-3',8-Cyclo-7,8-dihydroguanosine 5'-triphosphate + 5'-Deoxyadenosine + L-Methionine + Acceptor (R09394, EC 4.1.99.22). Catalysed by GTP 3',8-cyclase: moaA_1 (ABBFA_01426).
  Precursor Z => Molybdopterin. Precursor Z + 2 Thiocarboxy-[sulfur-carrier protein] <=> Molybdopterin + 2 Sulfur-carrier protein (R09395, EC 2.8.1.12). Catalysed by molybdopterin synthase catalytic subunit: moaE1 (ABBFA_01428).
  Adenylated molybdopterin => Molybdoenzyme molybdenum cofactor. Adenylated molybdopterin + Molybdate <=> Molybdoenzyme molybdenum cofactor + AMP + H2O (R09735, EC 2.10.1.1). Catalysed by molybdopterin molybdotransferase: moeA_2 (ABBFA_01430).
  8-Amino-7-(carboxyamino)nonanoate => Dethiobiotin. 8-Amino-7-(carboxyamino)nonanoate + ATP <=> Dethiobiotin + ADP + Orthophosphate (R12934, EC 6.3.3.3). Catalysed by dethiobiotin synthetase: bioD1.
  Chorismate => 4-Amino-4-deoxychorismate. Chorismate + L-Glutamine <=> 4-Amino-4-deoxychorismate + L-Glutamate (R01716, EC 2.6.1.85). Catalysed by para-aminobenzoate synthetase component I: pabB (ABBFA_02903).
  4-Amino-4-deoxychorismate => 4-Aminobenzoate. 4-Amino-4-deoxychorismate <=> 4-Aminobenzoate + Pyruvate (R05553, EC 4.1.3.38). Catalysed by 4-amino-4-deoxychorismate lyase: pabC (ABBFA_00907).
  Phylloquinone => Phylloquinol. Phylloquinone + NADH + H+ <=> Phylloquinol + NAD+ (R03816, EC 1.6.5.2). Catalysed by NAD(P)H dehydrogenase (quinone): kefF_1 (ABBFA_00695); NAD(P)H dehydrogenase (quinone): ABBFA_00484, pnpB_1 (ABBFA_00744), pnpB_2 (ABBFA_02747).
  Heme => Heme O. Heme + H2O + trans,trans-Farnesyl diphosphate <=> Heme O + Diphosphate (R07411, EC 2.5.1.141). Catalysed by heme o synthase: cyoE (ABBFA_01275).
  GTP => 7,8-Dihydroneopterin 3'-triphosphate. GTP + H2O <=> 7,8-Dihydroneopterin 3'-triphosphate + Formate (R00424, EC 3.5.4.16). Catalysed by GTP cyclohydrolase IA: folE.
  7,8-Dihydroneopterin 3'-triphosphate => 6-Pyruvoyltetrahydropterin. 7,8-Dihydroneopterin 3'-triphosphate <=> 6-Pyruvoyltetrahydropterin + Triphosphate (R04286, EC 4.2.3.12). Catalysed by 6-pyruvoyltetrahydropterin/6-carboxytetrahydropterin synthase: ABBFA_01886.
  4-Methyl-5-(2-phosphooxyethyl)thiazole + 4-Amino-5-hydroxymethyl-2-methylpyrimidine diphosphate => Thiamin monophosphate. 4-Amino-5-hydroxymethyl-2-methylpyrimidine diphosphate + 4-Methyl-5-(2-phosphooxyethyl)thiazole <=> Diphosphate + Thiamin monophosphate (R03223, EC 2.5.1.3). Catalysed by thiamine-phosphate pyrophosphorylase: thiE.
  Menaquinone => Menaquinol. Menaquinone + H+ + NADH <=> Menaquinol + NAD+ (R02964, EC 1.6.5.2). Catalysed by NAD(P)H dehydrogenase (quinone): kefF_1; NAD(P)H dehydrogenase (quinone): ABBFA_00484, pnpB_1, pnpB_2.
  NAD+ => NADP+. ATP + NAD+ <=> ADP + NADP+ (R00104, EC 2.7.1.23). Catalysed by NAD+ kinase: ppnK (ABBFA_01145).
  Dihydrofolate <=> Folate. Dihydrofolate + NAD+ <=> Folate + NADH + H+ (R02235, EC 1.5.1.3). Catalysed by dihydrofolate reductase: dhfrIII.
  Folate => Tetrahydrofolate. Tetrahydrofolate + 2 NAD+ <=> Folate + 2 NADH + 2 H+ (R00937, EC 1.5.1.3). Catalysed by dihydrofolate reductase: dhfrIII.
  Tetrahydrofolate <=> THF-L-glutamate. ATP + Tetrahydrofolate + L-Glutamate <=> ADP + Orthophosphate + THF-L-glutamate (R00942, EC 6.3.2.17). Catalysed by dihydrofolate synthase / folylpolyglutamate synthase: folC.
  Folate => Tetrahydrofolate. Tetrahydrofolate + 2 NADP+ <=> Folate + 2 NADPH + 2 H+ (R00940, EC 1.5.1.3). Catalysed by dihydrofolate reductase: dhfrIII.
  Dihydrofolate <=> Folate. Dihydrofolate + NADP+ <=> Folate + NADPH + H+ (R02236, EC 1.5.1.3). Catalysed by dihydrofolate reductase: dhfrIII.
  Thiamine => 5-(2-Hydroxyethyl)-4-methylthiazole + 4-Amino-5-hydroxymethyl-2-methylpyrimidine. Thiamine + H2O <=> 4-Amino-5-hydroxymethyl-2-methylpyrimidine + 5-(2-Hydroxyethyl)-4-methylthiazole + H+ (R02133, EC 3.5.99.2). Catalysed by thiaminase (transcriptional activator TenA): tenA (ABBFA_00190).
  4-Amino-5-hydroxymethyl-2-methylpyrimidine => 4-Amino-2-methyl-5-(phosphooxymethyl)pyrimidine. ATP + 4-Amino-5-hydroxymethyl-2-methylpyrimidine <=> ADP + 4-Amino-2-methyl-5-(phosphooxymethyl)pyrimidine (R03471, EC 2.7.1.49). Catalysed by hydroxymethylpyrimidine/phosphomethylpyrimidine kinase: thiD.
  5-(2-Hydroxyethyl)-4-methylthiazole => 4-Methyl-5-(2-phosphooxyethyl)thiazole. ATP + 5-(2-Hydroxyethyl)-4-methylthiazole <=> ADP + 4-Methyl-5-(2-phosphooxyethyl)thiazole (R04448, EC 2.7.1.50). Catalysed by hydroxyethylthiazole kinase: thiM (ABBFA_01350).
  Enzyme N6-(dihydrolipoyl)lysine <=> Enzyme N6-(lipoyl)lysine. Enzyme N6-(dihydrolipoyl)lysine + NAD+ <=> Enzyme N6-(lipoyl)lysine + NADH + H+ (R07618, EC 1.8.1.4). Catalysed by dihydrolipoyl dehydrogenase: pdhD (ABBFA_00533), lpdG (ABBFA_00762), ABBFA_01768.
  L-Methionine => S-Adenosyl-L-methionine. Orthophosphate + Diphosphate + S-Adenosyl-L-methionine <=> ATP + L-Methionine + H2O (R00177, EC 2.5.1.6). Catalysed by S-adenosylmethionine synthetase: metK (ABBFA_01934).
  Nicotinamide => Nicotinate. Nicotinamide + H2O <=> Nicotinate + Ammonia (R01268, EC 3.5.1.19). Catalysed by nicotinamidase/pyrazinamidase: rutB (ABBFA_00058).
  Nicotinate => Nicotinate D-ribonucleotide. Nicotinate D-ribonucleotide + Diphosphate + ADP + Orthophosphate <=> Nicotinate + 5-Phospho-alpha-D-ribose 1-diphosphate + ATP + H2O + H+ (R01724, EC 6.3.4.21). Catalysed by nicotinate phosphoribosyltransferase: pncB2 (ABBFA_00097).
  Cob(I)alamin => Cobamide coenzyme. ATP + Cob(I)alamin <=> Triphosphate + Cobamide coenzyme (R01492, EC 2.5.1.17). Catalysed by cob(I)alamin adenosyltransferase: yvqK.
  3-(4-Hydroxyphenyl)pyruvate => Homogentisate. 3-(4-Hydroxyphenyl)pyruvate + Oxygen <=> Homogentisate + CO2 (R02521, EC 1.13.11.27). Catalysed by 4-hydroxyphenylpyruvate dioxygenase: hpd (ABBFA_00062).
  L-Cysteine => [Enzyme]-S-sulfanylcysteine. [Enzyme]-cysteine + L-Cysteine <=> [Enzyme]-S-sulfanylcysteine + L-Alanine (R07460, EC 2.8.1.7). Catalysed by cysteine desulfurase: iscS (ABBFA_01841).
  7,8-Dihydrobiopterin => Tetrahydrobiopterin. Tetrahydrobiopterin + NADP+ <=> 7,8-Dihydrobiopterin + NADPH + H+ (R11765, EC 1.5.1.3). Catalysed by dihydrofolate reductase: dhfrIII.
  THF-polyglutamate <=> THF-polyglutamate. ATP + THF-polyglutamate(n) + L-Glutamate <=> ADP + Orthophosphate + THF-polyglutamate(n+1) (R04241, EC 6.3.2.17). Catalysed by dihydrofolate synthase / folylpolyglutamate synthase: folC.

Modules complete in this genome:
  Tetrahydrofolate biosynthesis, GTP => THF (M00126)
  Adenine ribonucleotide biosynthesis, IMP => ADP,ATP (M00049)
  Pyrimidine ribonucleotide biosynthesis, UMP => UDP/UTP,CDP/CTP (M00052)
  Glutathione biosynthesis, glutamate => glutathione (M00118)
  Coenzyme A biosynthesis, pantothenate => CoA (M00120)
  Heme biosynthesis, plants and bacteria, glutamate => heme (M00121)
  Biotin biosynthesis, pimeloyl-ACP/CoA => biotin (M00123)
  Pimeloyl-ACP biosynthesis, BioC-BioH pathway, malonyl-ACP => pimeloyl-ACP (M00572)
  Siroheme biosynthesis, glutamyl-tRNA => siroheme (M00846)
  Lipoic acid biosynthesis, plants and bacteria, octanoyl-ACP => dihydrolipoyl-E2/H (M00881)
